Reactions with no subsystem in Rhodospirillum rubrum (strain ATCC 11170 / NCIB 8255) (part 5 of 6)
Subsystem of Path2Models BMID000000141321, a genome-scale metabolic model of Rhodospirillum rubrum (strain ATCC 11170 / NCIB 8255). It holds 851 reactions and 651 genes.

557. MNXR64045_i, EC 2.3.1.41
   a cis-delta5-C24:1-[acp] + a malonyl-[acp] ⇌ a cis-delta7-3-oxo-C26:1-[acp] + CO(2) + holo-[acyl-carrier protein]  (intracellular)
   Genes: MetaCyc_GCN1_46_MONOMER or MetaCyc_GCN1_200_MONOMER or MetaCyc_GCN1_431_MONOMER or MetaCyc_GCN1_1694_MONOMER

558. MNXR64034_i, EC 2.3.1.41
   a cis-delta11-C30:1-[acp] + a malonyl-[acp] ⇌ a cis-delta13-3-oxo-C32:1-[acp] + CO(2) + holo-[acyl-carrier protein]  (intracellular)
   Genes: MetaCyc_GCN1_46_MONOMER or MetaCyc_GCN1_200_MONOMER or MetaCyc_GCN1_431_MONOMER or MetaCyc_GCN1_1694_MONOMER

559. MNXR64047_i, EC 2.3.1.41
   a cis-delta13-C32:1-[acp] + a malonyl-[acp] ⇌ a cis-delta15-3-oxo-C34:1-[acp] + CO(2) + holo-[acyl-carrier protein]  (intracellular)
   Genes: MetaCyc_GCN1_46_MONOMER or MetaCyc_GCN1_200_MONOMER or MetaCyc_GCN1_431_MONOMER or MetaCyc_GCN1_1694_MONOMER

560. MNXR64038_i, EC 2.3.1.41
   a cis-docos-3-enoyl-[acp] + a malonyl-[acp] ⇌ a cis-delta5-3-oxo-C24:1-[acp] + CO(2) + holo-[acyl-carrier protein]  (intracellular)
   Genes: MetaCyc_GCN1_46_MONOMER or MetaCyc_GCN1_200_MONOMER or MetaCyc_GCN1_431_MONOMER or MetaCyc_GCN1_1694_MONOMER

561. MNXR47463_i, EC 2.3.1.41
   CO(2) + an acetoacetyl-[acp] + holo-[acyl-carrier protein] ⇌ acetyl-[acyl-carrier protein] + a malonyl-[acp]  (intracellular)
   Genes: MetaCyc_GCN1_1685_MONOMER

562. MNXR9219_i, EC 2.1.1.196
   2 H(+) + S-adenosyl-L-methionine + cobalt-precorrin-7 ⇌ CO(2) + S-adenosyl-L-homocysteine + cobalt-precorrin-8x  (intracellular)
   Genes: MetaCyc_GCN1_3045_MONOMER

563. MNXR37818_i
   cobalt-precorrin-8x ⇌ cobyrinate  (intracellular)
   Genes: MetaCyc_GCN1_3044_MONOMER

564. MNXR23718_i, EC 2.1.1.64
   H(+) + ubiquinol-7 + S-adenosyl-L-homocysteine ⇌ S-adenosyl-L-methionine + 3-demethylubiquinol-7  (intracellular)

565. MNXR35271_i, EC 2.1.1.64
   H(+) + S-adenosyl-L-homocysteine + ubiquinol-9 ⇌ S-adenosyl-L-methionine + 3-demethylubiquinol-9  (intracellular)

566. MNXR13760_i, EC 2.1.1.64
   H(+) + S-adenosyl-L-homocysteine + ubiquinol-6 ⇌ S-adenosyl-L-methionine + 3-demethylubiquinol-6  (intracellular)
   Genes: MetaCyc_GCN1_757_MONOMER

567. MNXR63937_i
   S-adenosyl-L-homocysteine + a protein containing methylthiolated aspartate ⇌ S-adenosyl-L-methionine + protein polypeptide chain  (intracellular)
   Genes: MetaCyc_GCN1_2859_MONOMER

568. L-Leucyl-tRNA:protein leucyltransferase, EC 2.3.2.6
   Leu-tRNA(Leu) + protein polypeptide chain ⇌ L-leucyl-protein + polynucleotide  (intracellular)
   Genes: MetaCyc_GCN1_2478_MONOMER

569. MNXR63853_i
   polynucleotide ⇌ tRNA containing 5,6-dihydrouridine  (intracellular)
   Genes: MetaCyc_GCN1_1646_MONOMER

570. MNXR61873_i, EC 3.1.1.29
   H2O + N-substituted aminoacyl-tRNA ⇌ an N-substituted amino acid + polynucleotide  (intracellular)
   Genes: MetaCyc_GCN1_3812_MONOMER

571. MNXR61742_i, EC 3.4.11.15, 3.4.11.20, 3.4.11.21, 3.4.11.3, 3.4.11.6, 3.4.18.1, 3.4.21.-, 3.4.21.1, 3.4.21.10, 3.4.21.100, 3.4.21.102, 3.4.21.103, 3.4.21.106, 3.4.21.107, 3.4.21.108, 3.4.21.109, 3.4.21.112, 3.4.21.117, 3.4.21.118, 3.4.21.12, 3.4.21.19, 3.4.21.2, 3.4.21.20, 3.4.21.25, 3.4.21.26, 3.4.21.3, 3.4.21.34, 3.4.21.35, 3.4.21.36, 3.4.21.37, 3.4.21.39, 3.4.21.4, 3.4.21.48, 3.4.21.49, 3.4.21.50, 3.4.21.53, 3.4.21.57, 3.4.21.59, 3.4.21.61, 3.4.21.62, 3.4.21.63, 3.4.21.64, 3.4.21.65, 3.4.21.66, 3.4.21.67, 3.4.21.70, 3.4.21.71, 3.4.21.76, 3.4.21.78, 3.4.21.79, 3.4.21.80, 3.4.21.81, 3.4.21.82, 3.4.21.90, 3.4.21.91, 3.4.21.92, 3.4.21.93, 3.4.21.94, 3.4.21.96, 3.4.21.97, 3.4.21.99, 3.4.22.1, 3.4.22.10, 3.4.22.15, 3.4.22.16, 3.4.22.2, 3.4.22.25, 3.4.22.27, 3.4.22.3, 3.4.22.30, 3.4.22.31, 3.4.22.32, 3.4.22.33, 3.4.22.34, 3.4.22.35, 3.4.22.37, 3.4.22.38, 3.4.22.39, 3.4.22.41, 3.4.22.42, 3.4.22.43, 3.4.22.44, 3.4.22.46, 3.4.22.47, 3.4.22.48, 3.4.22.50, 3.4.22.51, 3.4.22.52, 3.4.22.6, 3.4.22.67, 3.4.22.7, 3.4.22.8, 3.4.23.1, 3.4.23.12, 3.4.23.16, 3.4.23.18, 3.4.23.19, 3.4.23.2, 3.4.23.20, 3.4.23.21, 3.4.23.22, 3.4.23.23, 3.4.23.24, 3.4.23.25, 3.4.23.26, 3.4.23.28, 3.4.23.29, 3.4.23.3, 3.4.23.30, 3.4.23.31, 3.4.23.32, 3.4.23.34, 3.4.23.40, 3.4.23.41, 3.4.23.42, 3.4.23.44, 3.4.23.47, 3.4.23.49, 3.4.23.5, 3.4.24.1, 3.4.24.11, 3.4.24.12, 3.4.24.15, 3.4.24.17, 3.4.24.18, 3.4.24.20, 3.4.24.21, 3.4.24.22, 3.4.24.23, 3.4.24.24, 3.4.24.25, 3.4.24.26, 3.4.24.27, 3.4.24.28, 3.4.24.29, 3.4.24.30, 3.4.24.31, 3.4.24.33, 3.4.24.34, 3.4.24.35, 3.4.24.36, 3.4.24.37, 3.4.24.38, 3.4.24.39, 3.4.24.40, 3.4.24.41, 3.4.24.42, 3.4.24.43, 3.4.24.44, 3.4.24.45, 3.4.24.46, 3.4.24.47, 3.4.24.48, 3.4.24.49, 3.4.24.50, 3.4.24.51, 3.4.24.52, 3.4.24.53, 3.4.24.54, 3.4.24.6, 3.4.24.60, 3.4.24.61, 3.4.24.62, 3.4.24.63, 3.4.24.65, 3.4.24.66, 3.4.24.67, 3.4.24.69, 3.4.24.72, 3.4.24.73, 3.4.24.74, 3.4.24.78, 3.4.24.81, 3.4.24.83, 3.4.24.85, 3.4.25.1, 5.3.4.1
   protein polypeptide chain ⇌ a peptide  (intracellular)
   Genes: MetaCyc_GCN1_2407_MONOMER or MetaCyc_GCN1_3493_MONOMER or MetaCyc_GCN1_1576_MONOMER or MetaCyc_GCN1_1574_MONOMER or MetaCyc_GCN1_1255_MONOMER or MetaCyc_GCN1_3258_MONOMER

572. MNXR61739_i, EC 3.4.11.1, 3.4.11.14, 3.4.11.16, 3.4.11.9, 3.4.16.5, 3.4.17.1, 3.4.17.18, 3.4.17.19
   H2O + a peptide ⇌ an L-amino acid + a peptide  (intracellular)
   Genes: MetaCyc_GCN1_2913_MONOMER or MetaCyc_GCN1_141_MONOMER or MetaCyc_GCN1_467_MONOMER or MetaCyc_GCN1_2208_MONOMER or MetaCyc_GCN1_3287_MONOMER

573. L-Ornithine:2-oxo-acid aminotransferase, EC 2.6.1.13
   L-ornithinium(1+) + a 2-oxocarboxylate ⇌ L-glutamic 5-semialdehyde zwitterion + an L-amino acid  (intracellular)
   Genes: MetaCyc_GCN1_3526_MONOMER

574. MNXR61958_i, EC 2.3.2.2
   5-L-glutamyl amino acid + a peptide ⇌ a (5-L-glutamyl)-L-peptide + an L-amino acid  (intracellular)
   Genes: MetaCyc_GCN1_397_MONOMER or MetaCyc_GCN1_1372_MONOMER or MetaCyc_GCN1_2466_MONOMER or MetaCyc_GCN1_3378_MONOMER

575. MNXR61744_i, EC 3.4.11.18
   H2O + a protein with N-terminal methionine ⇌ L-methionine zwitterion + a peptide  (intracellular)
   Genes: MetaCyc_GCN1_748_MONOMER

576. MNXR63596_i, EC 1.8.4.11
   thioredoxin + a protein-L-methionine-(S)-S-oxide ⇌ thioredoxin disulfide + H2O + L-methionine zwitterion  (intracellular)
   Genes: MetaCyc_GCN1_1939_MONOMER or MetaCyc_GCN1_2404_MONOMER

577. MNXR24120_i, EC 2.4.99.17
   2 H(+) + an epoxyqueuosine34 in tRNA + adenine + L-methionine zwitterion ⇌ a 7-aminomethyl-7-deazaguanosine34 in tRNA + S-adenosyl-L-methionine  (intracellular)
   Genes: MetaCyc_GCN1_290_MONOMER

578. MNXR63854_i, EC 2.4.2.29
   7-ammoniomethyl-7-deazaguanine + a guanine34 in tRNA ⇌ a 7-aminomethyl-7-deazaguanosine34 in tRNA + guanine  (intracellular)
   Genes: MetaCyc_GCN1_289_MONOMER

579. MNXR62085_i, EC 2.4.2.29
   H(+) + queuine + a guanine34 in tRNA ⇌ guanine + queuosine at position 34 of a tRNA  (intracellular)
   Genes: MetaCyc_GCN1_289_MONOMER

580. MNXR49556_i
   an epoxyqueuosine34 in tRNA ⇌ queuosine at position 34 of a tRNA  (intracellular)
   Genes: MetaCyc_GCN1_288_MONOMER

581. R02961, EC 2.1.1.72
   H(+) + DNA-6-Methyl-Amino-Purines + S-adenosyl-L-homocysteine ⇌ DNA-Adenines + S-adenosyl-L-methionine  (intracellular)
   Genes: MetaCyc_GCN1_248_MONOMER or MetaCyc_GCN1_766_MONOMER or MetaCyc_GCN1_3264_MONOMER

582. MNXR19361_i, EC 2.1.1.77
   H(+) + S-adenosyl-L-homocysteine + a protein L-β-isoaspartate α-methyl ester ⇌ S-adenosyl-L-methionine + a [protein]-L-β-isoaspartate  (intracellular)
   Genes: MetaCyc_GCN1_1798_MONOMER or MetaCyc_GCN1_1829_MONOMER

583. MNXR710_i, EC 2.1.1.163
   H(+) + S-adenosyl-L-homocysteine + menaquinol-8 ⇌ S-adenosyl-L-methionine + 2-demethylmenaquinol-8  (intracellular)
   Genes: MetaCyc_GCN1_2386_MONOMER or MetaCyc_GCN1_2596_MONOMER

584. MNXR20521_i, EC 2.1.1.101
   H(+) + S-adenosyl-L-homocysteine + tylosin ⇌ macrocin + S-adenosyl-L-methionine  (intracellular)
   Genes: MetaCyc_GCN1_2387_MONOMER

585. MNXR17541_i, EC 2.1.1.-
   H(+) + S-adenosyl-L-homocysteine + cobalt-precorrin-7 ⇌ S-adenosyl-L-methionine + cobalt-precorrin-6B  (intracellular)
   Genes: MetaCyc_GCN1_3045_MONOMER

586. MNXR1262_i
   H(+) + cobalt-precorrin-6A + NADPH ⇌ cobalt-precorrin-6B + NADP(+)  (intracellular)

587. NADPH:quinone oxidoreductase, EC 1.6.5.10, 1.6.5.2
   H(+) + a quinone + NADPH ⇌ a quinol + NADP(+)  (intracellular)
   Genes: MetaCyc_GCN1_1742_MONOMER or MetaCyc_GCN1_3120_MONOMER

588. MNXR61944_i, EC 2.3.1.86
   H(+) + NADH(2-) + acetyl-CoA(4-) + NADPH + malonyl-CoA ⇌ CoA + CO(2) + acyl-CoA + NADP(+) + NAD(+)  (intracellular)
   Genes: MetaCyc_GCN1_1685_MONOMER

589. MNXR63793_i, EC 2.3.1.41
   H(+) + a hexanoyl-[acp] + malonyl-CoA ⇌ CoA + CO(2) + a 3-oxo-octanoyl-[acp]  (intracellular)
   Genes: MetaCyc_GCN1_46_MONOMER or MetaCyc_GCN1_200_MONOMER or MetaCyc_GCN1_431_MONOMER or MetaCyc_GCN1_1685_MONOMER or MetaCyc_GCN1_1694_MONOMER

590. MNXR62231_i
   2-Hydroxymuconate semialdehyde + CO(2) ⇌ H(+) + H(+) + 2-hydroxy-5-carboxymuconate-6-semialdehyde  (intracellular)

591. MNXR21085_i
   H(+) + 2-hydroxy-5-carboxymuconate-6-semialdehyde ⇌ 3,4-dihydroxybenzoate + dioxygen  (intracellular)

592. MNXR23934_i, EC 1.3.1.9
   H(+) + NADH(2-) + a trans-octadec-2-enoyl-[acp] ⇌ a stearoyl-[acp] + NAD(+)  (intracellular)

593. RXN3O-5293
   a stearoyl-[acp] + NADP(+) ⇌ a trans-octadec-2-enoyl-[acp] + NADPH + H(+)  (intracellular)
   Genes: MetaCyc_GCN1_1685_MONOMER

594. MNXR11285_i, EC 1.1.1.145
   H(+) + NADH(2-) + 17alpha-hydroxypregn-5-ene-3,20-dione ⇌ 17alpha-hydroxypregnenolone + NAD(+)  (intracellular)
   Genes: MetaCyc_GCN1_17_MONOMER

595. MNXR23952_i, EC 1.3.1.9
   H(+) + NADH(2-) + a trans dodec-2-enoyl-[acp] ⇌ a dodecanoyl-[acp] + NAD(+)  (intracellular)

596. MNXR23876_i, EC 1.3.1.39
   H(+) + NADPH + a trans dodec-2-enoyl-[acp] ⇌ NADP(+) + a dodecanoyl-[acp]  (intracellular)

597. MNXR23883_i, EC 1.3.1.39
   H(+) + NADPH + a trans hexadecenoyl-[acp] ⇌ a palmitoyl-[acp] + NADP(+)  (intracellular)
   Genes: MetaCyc_GCN1_1685_MONOMER

598. MNXR64215_i, EC 1.1.1.-
   H2O + 2 NAD(+) + UDP-N-acetyl-alpha-D-mannosamine ⇌ 3 H(+) + 2 NADH(2-) + UDP-N-acetyl-beta-D-mannosaminouronate  (intracellular)
   Genes: MetaCyc_GCN1_2151_MONOMER

599. MNXR56888_i, EC 2.4.1.180
   H(+) + UDP + beta-D-ManNAcA-(1->4)-alpha-D-GlcNAc-1-diphospho-ditrans,octacis-undecaprenol ⇌ N-acetyl-D-glucosaminyldiphospho-ditrans,octacis-undecaprenol + UDP-N-acetyl-beta-D-mannosaminouronate  (intracellular)
   Genes: MetaCyc_GCN1_1507_MONOMER

600. UDP-N-acetyl-D-mannosamine:N-acetyl-beta-D-glucosaminyldiphosphoundecaprenol beta-1,4-N-acetylmannosaminyltransferase, EC 2.4.1.187
   H(+) + UDP + N-acetyl-beta-D-mannosaminyl-(1->4)-N-acetyl-D-glucosaminyl undecaprenyl diphosphate ⇌ N-acetyl-D-glucosaminyldiphospho-ditrans,octacis-undecaprenol + UDP-N-acetyl-alpha-D-mannosamine  (intracellular)
   Genes: MetaCyc_GCN1_1507_MONOMER

601. UDP-N-acetyl-D-glucosamine:undecaprenyl-phosphate N-acetyl-D-glucosamine phosphotransferase, EC 2.7.8.33
   UDP-N-acetyl-alpha-D-glucosamine(2-) + ditrans,octacis-undecaprenyl phosphate ⇌ N-acetyl-D-glucosaminyldiphospho-ditrans,octacis-undecaprenol + UMP(2-)  (intracellular)
   Genes: MetaCyc_GCN1_974_MONOMER

602. MNXR61617_i, EC 2.7.8.6
   UMP(2-) + α-D-galactosyl-diphosphoundecaprenol ⇌ ditrans,octacis-undecaprenyl phosphate + UDP-alpha-D-galactose  (intracellular)
   Genes: MetaCyc_GCN1_1505_MONOMER or MetaCyc_GCN1_3156_MONOMER or MetaCyc_GCN1_3786_MONOMER

603. MNXR37391_i, EC 2.7.8.13
   ditrans,octacis-undecaprenyl phosphate + UDP-N-acetylmuramoyl-L-alanyl-γ-D-glutamyl-L-lysyl-D-alanine ⇌ N-acetylmuramoyl-L-alanyl-γ-D-glutamyl-L-lysyl- D-alanyl-diphosphoundecaprenol + UMP(2-)  (intracellular)
   Genes: MetaCyc_GCN1_974_MONOMER or MetaCyc_GCN1_3721_MONOMER

604. MNXR62354_i, EC 2.4.1.227
   H(+) + N-acetylmuramoyl-L-alanyl-D-glutamyl-L-lysyl-D-alanine-diphosphoundecaprenyl-N-acetylglucosamine + UDP ⇌ N-acetylmuramoyl-L-alanyl-γ-D-glutamyl-L-lysyl- D-alanyl-diphosphoundecaprenol + UDP-N-acetyl-alpha-D-glucosamine(2-)  (intracellular)
   Genes: MetaCyc_GCN1_971_MONOMER

605. MNXR62270_i, EC 2.4.1.227
   H(+) + N-acetylglucosamine--N-acetylmuramyl-(pentapeptide) pyrophosphoryl-decaprenol + UDP ⇌ N-acetylmuramoyl-pentapeptide-diphospho-decaprenol + UDP-N-acetyl-alpha-D-glucosamine(2-)  (intracellular)
   Genes: MetaCyc_GCN1_971_MONOMER

606. MNXR62269_i, EC 2.7.8.-
   UDP-N-acetylmuramoyl-L-alanyl-D-glutamyl-6-carboxy-L-lysyl-D-alanyl-D-alanine + trans,octacis-decaprenyl phosphate ⇌ N-acetylmuramoyl-pentapeptide-diphospho-decaprenol + UMP(2-)  (intracellular)
   Genes: MetaCyc_GCN1_974_MONOMER

607. MNXR36198_i, EC 2.7.8.13
   UDP-N-acetylmuramoyl-L-alanyl-gamma-D-glutamyl-L-lysyl-D-alanyl-D-alanine(3-) + ditrans,octacis-undecaprenyl phosphate ⇌ undecaprenyldiphosphonato-N-acetylmuramoyl-L-alanyl-D-gamma-glutamyl-L-lysyl-D-alanyl-D-alanine + UMP(2-)  (intracellular)
   Genes: MetaCyc_GCN1_974_MONOMER or MetaCyc_GCN1_3721_MONOMER

608. RXN-14025
   UMP(2-) + H2O ⇌ uridine + phosphate  (intracellular)

609. MNXR6175_i, EC 3.2.2.3
   H2O + uridine ⇌ uracil + aldehydo-D-ribose  (intracellular)

610. MNXR20082_i, EC 3.2.2.7
   H2O + adenosine ⇌ adenine + aldehydo-D-ribose  (intracellular)

611. MNXR62118_i, EC 2.7.1.15
   H(+) + ADP + D-ribose 5-phosphate ⇌ aldehydo-D-ribose + ATP  (intracellular)
   Genes: MetaCyc_GCN1_2333_MONOMER

612. MNXR24255_i
   beta-D-ribose ⇌ aldehydo-D-ribose  (intracellular)

613. MNXR5507_i, EC 3.2.2.-
   H2O + cytidine ⇌ aldehydo-D-ribose + cytosine  (intracellular)

614. ATP:3'-dephospho-CoA 5-triphosphoribosyltransferase, EC 2.7.8.25
   adenine + 2'-(5''-triphosphoribosyl)-3'-dephospho-CoA ⇌ ATP + 3'-dephospho-CoA(2-)  (intracellular)
   Genes: MetaCyc_GCN1_1343_MONOMER

615. MNXR22348_i
   NADH(2-) + H2O ⇌ (6S)-6beta-hydroxy-1,4,5,6-tetrahydronicotinamide adenine dinucleotide  (intracellular)

616. MNXR22349_i
   NADH(2-) + H2O ⇌ (6R)-6beta-hydroxy-1,4,5,6-tetrahydronicotinamide adenine dinucleotide  (intracellular)

617. MNXR62610_i, EC 1.1.1.35
   H(+) + NADH(2-) + 3-oxodecanoyl-CoA ⇌ (S)-3-hydroxydecanoyl-CoA + NAD(+)  (intracellular)
   Genes: MetaCyc_GCN1_1333_MONOMER or MetaCyc_GCN1_1530_MONOMER or MetaCyc_GCN1_3133_MONOMER

618. MNXR62629_i, EC 1.1.1.35
   H(+) + NADH(2-) + 3-oxohexanoyl-CoA ⇌ (S)-3-hydroxyhexanoyl-CoA + NAD(+)  (intracellular)
   Genes: MetaCyc_GCN1_1333_MONOMER or MetaCyc_GCN1_1530_MONOMER or MetaCyc_GCN1_3133_MONOMER

619. MNXR21331_i, EC 1.1.1.35
   H(+) + NADH(2-) + 4-hydroxybenzoyl-acetyl-CoA ⇌ 3-(4-hydroxyphenyl)-3-hydroxy-propionyl-CoA + NAD(+)  (intracellular)
   Genes: MetaCyc_GCN1_1333_MONOMER or MetaCyc_GCN1_1530_MONOMER or MetaCyc_GCN1_3133_MONOMER

620. MNXR21330_i, EC 4.2.1.17
   H2O + 4-coumaroyl-CoA ⇌ 3-(4-hydroxyphenyl)-3-hydroxy-propionyl-CoA  (intracellular)
   Genes: MetaCyc_GCN1_1866_MONOMER or MetaCyc_GCN1_2191_MONOMER or MetaCyc_GCN1_2276_MONOMER or MetaCyc_GCN1_2548_MONOMER or MetaCyc_GCN1_3866_MONOMER

621. MNXR22345_i, EC 1.1.1.35
   H(+) + NADH(2-) + 3-[(3aS,4S,5R,7aS)-5-hydroxy-7a-methyl-1-oxo-octahydro-1H-inden-4-yl]-3-oxopropanoyl-CoA ⇌ NAD(+) + 3-[(3aS,4S,5R,7aS)-5-hydroxy-7a-methyl-1-oxo-octahydro-1H-inden-4-yl]-3-hydroxypropanoyl-CoA  (intracellular)
   Genes: MetaCyc_GCN1_1333_MONOMER or MetaCyc_GCN1_1530_MONOMER or MetaCyc_GCN1_3133_MONOMER

622. MNXR22344_i, EC 4.2.1.-
   H2O + (2E)-3-[(3aS,4S,5R,7aS)-5-hydroxy-7a-methyl-1-oxo-octahydro-1H-inden-4-yl]prop-2-enoyl-CoA ⇌ 3-[(3aS,4S,5R,7aS)-5-hydroxy-7a-methyl-1-oxo-octahydro-1H-inden-4-yl]-3-hydroxypropanoyl-CoA  (intracellular)

623. MNXR22320_i, EC 1.1.1.35
   H(+) + NADH(2-) + 3,24-dioxocholest-4-en-26-oyl-CoA ⇌ NAD(+) + 24-hydroxy-3-oxocholest-4-en-26-oyl-CoA  (intracellular)
   Genes: MetaCyc_GCN1_1333_MONOMER or MetaCyc_GCN1_1530_MONOMER or MetaCyc_GCN1_3133_MONOMER

624. MNXR22319_i, EC 4.2.1.-
   H2O + 3-oxocholest-4,24-dien-26-oyl-CoA ⇌ 24-hydroxy-3-oxocholest-4-en-26-oyl-CoA  (intracellular)

625. MNXR23091_i, EC 1.2.1.-
   2 H2O + L-1-piperideine-6-carboxylate + NAD(+) ⇌ H(+) + NADH(2-) + L-2-aminoadipate  (intracellular)
   Genes: MetaCyc_GCN1_294_MONOMER

626. MNXR37815_i, EC 2.1.1.151
   H(+) + S-adenosyl-L-homocysteine + cobalt-precorrin-3 ⇌ S-adenosyl-L-methionine + cobalt-precorrin-2  (intracellular)
   Genes: MetaCyc_GCN1_3043_MONOMER

627. MNXR63613_i, EC 4.99.1.3
   4 H(+) + cobalt-precorrin-2 ⇌ precorrin-2(7-) + Co(2+)  (intracellular)

628. 2'-Deoxyribonucleoside diphosphate:oxidized-thioredoxin 2'-oxidoreductase, EC 1.17.4.1
   thioredoxin + ribonucleoside diphosphate ⇌ thioredoxin disulfide + H2O + 2'-deoxyribonucleoside diphosphate  (intracellular)
   Genes: MetaCyc_GCN1_2483_MONOMER or MetaCyc_GCN1_1467_MONOMER or MetaCyc_GCN1_1468_MONOMER or MetaCyc_GCN1_3313_MONOMER

629. MNXR64198_i
   thioredoxin ⇌ thioredoxin disulfide + 2 e(-)  (intracellular)

630. MNXR61747_i, EC 3.4.11.5
   L-proline + a peptide ⇌ a L-prolyl peptide + H2O  (intracellular)
   Genes: MetaCyc_GCN1_85_MONOMER or MetaCyc_GCN1_2215_MONOMER

631. MNXR61786_i, EC 3.4.21.89
   H2O + a peptide with a leader sequence ⇌ a leader sequence + a peptide  (intracellular)
   Genes: MetaCyc_GCN1_1885_MONOMER

632. MNXR61811_i, EC 3.4.24.64
   a mitochondrial preprotein including a mitochondrial targeting sequence ⇌ a processed mitochondrial protein + a peptide  (intracellular)
   Genes: MetaCyc_GCN1_3025_MONOMER or MetaCyc_GCN1_3026_MONOMER or MetaCyc_GCN1_3289_MONOMER

633. MNXR61806_i, EC 3.4.24.32, 3.5.1.28
   H2O + peptidoglycan ⇌ N-acetylmuramate + a peptide  (intracellular)
   Genes: MetaCyc_GCN1_982_MONOMER or MetaCyc_GCN1_2183_MONOMER

634. MNXR61809_i, EC 3.4.24.57
   H2O + a O-sialoglycoprotein ⇌ a peptide  (intracellular)
   Genes: MetaCyc_GCN1_3633_MONOMER

635. ATP:protein phosphotransferase, EC 2.7.1.13, 2.7.11.1, 2.7.11.10, 2.7.11.11, 2.7.11.12, 2.7.11.13, 2.7.11.17, 2.7.11.21, 2.7.11.22, 2.7.11.24, 2.7.11.25, 2.7.11.30, 2.7.11.8, 2.7.11.9, 2.7.12.1, 2.7.12.2
   ATP + protein polypeptide chain ⇌ a phosphoprotein + ADP  (intracellular)
   Genes: MetaCyc_GCN1_2222_MONOMER

636. Phosphoprotein phosphohydrolase, EC 3.1.3.16
   H2O + a phosphoprotein ⇌ protein polypeptide chain + phosphate  (intracellular)
   Genes: MetaCyc_GCN1_1511_MONOMER or MetaCyc_GCN1_3165_MONOMER

637. MNXR61880_i, EC 2.3.2.8
   protein polypeptide chain + Arg-tRNA(Arg) ⇌ tRNA(Arg) + a [protein]-L-arginine  (intracellular)
   Genes: MetaCyc_GCN1_1877_MONOMER

638. RXN66-483
   a 2-methyl branched 2,3,4-saturated fatty acid: + CoA + ATP ⇌ a 2-methyl branched 2,3,4-saturated fatty acyl-CoA: + diphosphate(3-) + AMP  (intracellular)
   Genes: MetaCyc_GCN1_1336_MONOMER or MetaCyc_GCN1_2226_MONOMER or MetaCyc_GCN1_3571_MONOMER

639. MNXR2015_i, EC 6.2.1.3
   diphosphate(3-) + AMP + linoleoyl-CoA(4-) ⇌ CoA + linoleate + ATP  (intracellular)
   Genes: MetaCyc_GCN1_1336_MONOMER or MetaCyc_GCN1_2226_MONOMER or MetaCyc_GCN1_3571_MONOMER

640. MNXR64141_i, EC 6.2.1.-
   diphosphate(3-) + AMP + a 3-methyl-branched 2,3,4-saturated fatty acyl-CoA ⇌ CoA + ATP + a 3-methyl-branched 2,3,4-saturated fatty acid  (intracellular)
   Genes: MetaCyc_GCN1_1336_MONOMER or MetaCyc_GCN1_2226_MONOMER or MetaCyc_GCN1_3571_MONOMER

641. MNXR22341_i, EC 6.2.1.3
   diphosphate(3-) + AMP + 3-[(3aS,4S,7aS)-7a-methyl-1,5-dioxo-octahydro-1H-inden-4-yl]propanoyl-CoA ⇌ CoA + ATP + 9,17-dioxo-1,2,3,4,10,19-hexanorandrostan-5-oate  (intracellular)
   Genes: MetaCyc_GCN1_1336_MONOMER or MetaCyc_GCN1_2226_MONOMER or MetaCyc_GCN1_3571_MONOMER

642. MNXR21418_i, EC 2.7.7.80
   a carboxy-adenylated small subunit of molybdopterin synthase + diphosphate(3-) ⇌ a small subunit of molybdopterin synthase + ATP  (intracellular)

643. MNXR55347_i, EC 6.2.1.3
   diphosphate(3-) + AMP + α-linolenoyl-CoA ⇌ CoA + ATP + alpha-linolenate  (intracellular)
   Genes: MetaCyc_GCN1_1336_MONOMER or MetaCyc_GCN1_2226_MONOMER or MetaCyc_GCN1_3571_MONOMER

644. MNXR63502_i, EC 2.7.7.75
   H(+) + ATP + molybdopterin(3-) ⇌ diphosphate(3-) + adenylyl-molybdopterin  (intracellular)
   Genes: MetaCyc_GCN1_277_MONOMER

645. adenylyl-molybdopterin:molybdate molybdate transferase (AMP-forming), EC 2.10.1.1
   H(+) + molybdic acid + adenylyl-molybdopterin ⇌ 3 H(+) + AMP + H2O + MoO2-molybdopterin cofactor  (intracellular)
   Genes: MetaCyc_GCN1_2258_MONOMER

646. MNXR37072_i, EC 4.4.1.-
   H2O + cystine zwitterion ⇌ NH4(+) + pyruvate + 3-disulfanyl-L-alanine zwitterion  (intracellular)
   Genes: MetaCyc_GCN1_807_MONOMER

647. RXN-14033
   alpha-aminobutyric acid + H2O ⇌ 2-oxobutanoate + NH4(+) + 2 H(+)  (intracellular)
   Genes: MetaCyc_GCN1_807_MONOMER

648. MNXR24109_i, EC 3.5.4.-
   H2O + [tRNAArg2]-adenosine34 ⇌ NH4(+) + [tRNAArg2]-inosine34  (intracellular)
   Genes: MetaCyc_GCN1_664_MONOMER

649. MNXR24226_i
   H(+) + NH4(+) ⇌ NH4(+)  (intracellular)

650. MNXR61515_i, EC 2.3.2.13
   an alkylamine + a [protein]-L-glutamine ⇌ NH4(+) + a protein-N5-alkylglutamine  (intracellular)
   Genes: MetaCyc_GCN1_1879_MONOMER or MetaCyc_GCN1_2601_MONOMER or MetaCyc_GCN1_2603_MONOMER or MetaCyc_GCN1_2800_MONOMER

651. MNXR37222_i, EC 2.5.1.61
   4 H(+) + H2O + 4 porphobilinogen(1-) ⇌ 4 H(+) + 4 NH4(+) + hydroxymethylbilane  (intracellular)
   Genes: MetaCyc_GCN1_3632_MONOMER

652. MNXR32575_i, EC 4.2.1.75
   H2O + uroporphyrinogen III(8-) ⇌ hydroxymethylbilane  (intracellular)
   Genes: MetaCyc_GCN1_3631_MONOMER

653. 2-Acetolactate pyruvate-lyase (carboxylating), EC 2.2.1.6
   pyruvate + 2-Hydroxyethyl-ThPP ⇌ H(+) + 2-acetyllactate + Thiamine diphosphate  (intracellular)
   Genes: Rru_A0284 or Rru_A0467 or Rru_A0468

654. 3-mercaptopyruvate:cyanide sulfurtransferase, EC 2.8.1.2
   H(+) + pyruvate + isothiocyanic acid ⇌ H(+) + 3-mercaptopyruvate + hydrogen cyanide  (intracellular)
   Genes: MetaCyc_GCN1_1640_MONOMER

655. MNXR63102_i, EC 3.2.1.21
   H2O + (R)-4-hydroxymandelonitrile beta-D-glucoside ⇌ beta-D-glucose + hydrogen cyanide + 4-hydroxybenzaldehyde  (intracellular)
   Genes: MetaCyc_GCN1_3354_MONOMER

656. MNXR39730_i, EC 2.4.1.25
   beta-D-glucose + alpha-maltotetraose ⇌ alpha-maltotriose + beta-maltose  (intracellular)
   Genes: MetaCyc_GCN1_1632_MONOMER

657. MNXR62566_i, EC 2.4.1.25
   linear maltodextrin + alpha-D-glucose ⇌ linear maltodextrin + beta-maltose  (intracellular)
   Genes: MetaCyc_GCN1_1632_MONOMER

658. MNXR62565_i, EC 3.2.1.-
   starch + H2O ⇌ D-glucopyranose + linear maltodextrin + beta-maltose  (intracellular)
   Genes: MetaCyc_GCN1_1629_MONOMER

659. MNXR61690_i, EC 3.2.1.141
   alpha,alpha-trehalose + linear maltodextrin ⇌ a maltooligosyl-trehalose  (intracellular)
   Genes: MetaCyc_GCN1_1629_MONOMER or MetaCyc_GCN1_2331_MONOMER

660. MNXR61837_i, EC 5.4.99.15
   linear maltodextrin ⇌ a maltooligosyl-trehalose  (intracellular)
   Genes: MetaCyc_GCN1_521_MONOMER

661. 1,4-alpha-D-Glucan:orthophosphate alpha-D-glucosyltransferase, EC 2.4.1.1
   linear maltodextrin + phosphate ⇌ linear maltodextrin + alpha-D-glucose 1-phosphate(2-)  (intracellular)
   Genes: MetaCyc_GCN1_2280_MONOMER

662. MNXR63227_i, EC 3.2.1.68
   H2O + glycogen ⇌ linear maltodextrin  (intracellular)
   Genes: MetaCyc_GCN1_519_MONOMER or MetaCyc_GCN1_1631_MONOMER or MetaCyc_GCN1_2620_MONOMER

663. MNXR61973_i, EC 2.4.1.1
   limit dextrin + alpha-D-glucose 1-phosphate(2-) ⇌ glycogen + phosphate  (intracellular)
   Genes: MetaCyc_GCN1_2280_MONOMER

664. MNXR37145_i, EC 2.4.1.1
   alpha-maltotetraose + alpha-D-glucose 1-phosphate(2-) ⇌ glycogen + phosphate  (intracellular)
   Genes: MetaCyc_GCN1_2280_MONOMER

665. MNXR19760_i, EC 3.2.1.3
   H2O + glycogen ⇌ beta-D-glucose + glycogen  (intracellular)
   Genes: MetaCyc_GCN1_3357_MONOMER

666. MNXR23576_i, EC 3.2.1.3
   H2O + a debranched limit dextrin ⇌ beta-D-glucose  (intracellular)
   Genes: MetaCyc_GCN1_3357_MONOMER

667. MNXR63103_i, EC 3.2.1.21
   H2O + linustatin ⇌ beta-D-glucose + linamarin  (intracellular)
   Genes: MetaCyc_GCN1_3354_MONOMER

668. cellobiose glucohydrolase, EC 3.2.1.108, 3.2.1.21, 3.2.1.74
   2 beta-D-glucose ⇌ beta-cellobiose + H2O  (intracellular)
   Genes: MetaCyc_GCN1_3354_MONOMER

669. MNXR49061_i, EC 3.2.1.21
   beta-D-glucose + a non glucosylated glucose acceptor ⇌ beta-D-glucoside + H2O  (intracellular)
   Genes: MetaCyc_GCN1_3354_MONOMER

670. MNXR23025_i, EC 3.2.1.21
   H2O + cis-beta-D-glucosyl-2-hydroxycinnamate ⇌ beta-D-glucose + cis-2-coumarate  (intracellular)
   Genes: MetaCyc_GCN1_3354_MONOMER

671. MNXR63104_i, EC 3.2.1.21
   H2O + neolinustatin ⇌ beta-D-glucose + lotaustralin  (intracellular)
   Genes: MetaCyc_GCN1_3354_MONOMER

672. MNXR19762_i, EC 3.2.1.33
   beta-D-glucose + a debranched limit dextrin ⇌ a limit dextrin with short branches + H2O  (intracellular)

673. MNXR63669_i, EC 2.4.1.25
   limit dextrin ⇌ a limit dextrin with short branches  (intracellular)
   Genes: MetaCyc_GCN1_1632_MONOMER

674. MNXR61970_i, EC 2.4.1.18
   alpha-D-glucose ⇌ glycogen  (intracellular)
   Genes: MetaCyc_GCN1_2619_MONOMER

675. MNXR22897_i, EC 2.4.1.18
   glycogen ⇌ a glucosylated glycogenin  (intracellular)

676. MNXR37629_i, EC 2.4.1.1
   a long-linear glucan + phosphate ⇌ a long-linear glucan + alpha-D-glucose 1-phosphate(2-)  (intracellular)
   Genes: MetaCyc_GCN1_2280_MONOMER

677. MNXR22483_i, EC 2.4.1.25
   a long-linear glucan + alpha-D-glucose ⇌ a short glucan  (intracellular)
   Genes: MetaCyc_GCN1_1632_MONOMER

678. MNXR22480_i, EC 3.2.1.1
   H2O + a long-linear glucan ⇌ a short glucan  (intracellular)
   Genes: MetaCyc_GCN1_1629_MONOMER or MetaCyc_GCN1_521_MONOMER

679. MNXR37560_i, EC 2.4.1.1
   a linear malto-oligosaccharide + phosphate ⇌ a linear malto-oligosaccharide + alpha-D-glucose 1-phosphate(2-)  (intracellular)
   Genes: MetaCyc_GCN1_2280_MONOMER

680. MNXR37545_i, EC 3.2.1.68
   an exposed unphosphorylated, (α-1,6)-branched malto-oligosaccharide tail on amylopectin + H2O ⇌ a linear malto-oligosaccharide + amylopectin  (intracellular)
   Genes: MetaCyc_GCN1_519_MONOMER or MetaCyc_GCN1_1631_MONOMER or MetaCyc_GCN1_2620_MONOMER

681. MNXR37839_i, EC 2.4.1.1
   alpha-D-glucose 1-phosphate(2-) ⇌ a debranched limit dextrin + phosphate  (intracellular)
   Genes: MetaCyc_GCN1_2280_MONOMER

682. MNXR63884_i, EC 3.2.1.33
   H2O + limit dextrin ⇌ alpha-maltotetraose + a debranched limit dextrin  (intracellular)
   Genes: MetaCyc_GCN1_1631_MONOMER

683. MNXR39737_i, EC 2.4.1.1
   alpha-maltotriose + alpha-D-glucose 1-phosphate(2-) ⇌ alpha-maltotetraose + phosphate  (intracellular)
   Genes: MetaCyc_GCN1_2280_MONOMER

684. MNXR63885_i, EC 2.4.1.1
   phosphate + alpha-D-glucose ⇌ alpha-D-glucose 1-phosphate(2-) + alpha-D-glucose  (intracellular)
   Genes: MetaCyc_GCN1_2280_MONOMER

685. MNXR14493_i, EC 3.2.1.107, 3.2.1.20, 3.2.1.22, 3.2.1.48, 3.2.1.84
   H2O + alpha-maltose ⇌ 2 alpha-D-glucose  (intracellular)
   Genes: MetaCyc_GCN1_2330_MONOMER

686. MNXR39720_i, EC 3.2.1.20
   H2O + alpha-maltotriose ⇌ beta-maltose + alpha-D-glucose  (intracellular)
   Genes: MetaCyc_GCN1_2330_MONOMER

687. MNXR36980_i, EC 5.4.99.16
   alpha,alpha-trehalose ⇌ beta-maltose  (intracellular)
   Genes: MetaCyc_GCN1_1630_MONOMER

688. MNXR36903_i, EC 3.2.1.68
   H2O + a 1-6-α-D-glucan ⇌ a 1-6-α-D-glucan + beta-maltose  (intracellular)
   Genes: MetaCyc_GCN1_519_MONOMER or MetaCyc_GCN1_1631_MONOMER or MetaCyc_GCN1_2620_MONOMER

689. MNXR61672_i, EC 3.2.1.1
   starch + H2O ⇌ glucose + beta-maltose  (intracellular)
   Genes: MetaCyc_GCN1_1629_MONOMER or MetaCyc_GCN1_521_MONOMER

690. MNXR62020_i, EC 3.2.1.20
   H2O + alpha-D-glucose ⇌ alpha-D-glucose + alpha-D-glucose  (intracellular)
   Genes: MetaCyc_GCN1_2330_MONOMER

691. MNXR61972_i, EC 2.4.1.21
   ADP + alpha-D-glucose ⇌ ADP-D-glucose + alpha-D-glucose  (intracellular)
   Genes: MetaCyc_GCN1_2281_MONOMER

692. MNXR63373_i, EC 2.4.1.18
   alpha-D-glucose ⇌ starch  (intracellular)
   Genes: MetaCyc_GCN1_2619_MONOMER

693. MNXR22478_i, EC 3.2.1.1
   starch + H2O ⇌ a large-branched glucan  (intracellular)
   Genes: MetaCyc_GCN1_1629_MONOMER or MetaCyc_GCN1_521_MONOMER

694. MNXR14470_i, EC 3.2.1.-, 3.2.1.20, 3.2.1.3
   H2O + nigerose ⇌ 2 alpha-D-glucose  (intracellular)
   Genes: MetaCyc_GCN1_520_MONOMER

695. MNXR61869_i, EC 3.2.1.1
   H2O + alpha-D-glucose ⇌ alpha-maltopentaose + alpha-D-glucose  (intracellular)
   Genes: MetaCyc_GCN1_1629_MONOMER or MetaCyc_GCN1_521_MONOMER

696. MNXR61734_i, EC 3.2.1.1, 3.2.1.98
   H2O + alpha-D-glucose ⇌ alpha-maltohexaose + alpha-D-glucose  (intracellular)
   Genes: MetaCyc_GCN1_1629_MONOMER or MetaCyc_GCN1_521_MONOMER

697. D-Glucose-1-phosphate phosphohydrolase, EC 3.1.3.10
   H2O + alpha-D-glucose 1-phosphate(2-) ⇌ D-glucopyranose + phosphate  (intracellular)

698. MNXR62592_i, EC 2.4.1.25
   alpha-maltotriose + glucan ⇌ D-glucopyranose + glucan  (intracellular)
   Genes: MetaCyc_GCN1_1632_MONOMER

699. MNXR37313_i
   beta-D-glucose 1-phosphate(2-) ⇌ alpha-D-glucose 1-phosphate(2-)  (intracellular)

700. MNXR61613_i, EC 2.7.3.9
   pyruvate + 3'-phospho-L-histidine ⇌ a [protein]-L-histidine + phosphoenolpyruvate  (intracellular)
   Genes: MetaCyc_GCN1_760_MONOMER or MetaCyc_GCN1_2004_MONOMER or MetaCyc_GCN1_3505_MONOMER

701. MNXR62005_i, EC 2.7.1.69
   3'-phospho-L-histidine + alpha-lactose ⇌ lactose 6-phosphate + a [protein]-L-histidine  (intracellular)
   Genes: MetaCyc_GCN1_9_MONOMER or MetaCyc_GCN1_2002_MONOMER

702. MNXR61950_i, EC 2.7.1.69
   H2O + a [protein]-L-histidine + D-fructofuranose 1-phosphate(2-) ⇌ keto-D-fructose + 3'-phospho-L-histidine  (intracellular)
   Genes: MetaCyc_GCN1_9_MONOMER or MetaCyc_GCN1_2002_MONOMER